Methane metabolism - Wolbachia endosymbiont of Drosophila yakuba
KEGG pathway wey00680
Organism: Wolbachia endosymbiont of Drosophila yakuba (Prokaryotes > Bacteria > Alphaproteobacteria > Wolbachia)
Derived from the reference map by orthology, which does not show that the pathway is active here.
Class: Metabolism > Energy metabolism

Methane is metabolized principally by methanotrophs and methanogens in the global carbon cycle. Methanotrophs consume methane as the only source of carbon, while methanogens produce methane as a metabolic byproduct. Methylotrophs, which are microorganisms that can obtain energy for growth by oxidizing one-carbon compounds, such as methanol and methane, are situated between methanotrophs and methanogens. Methanogens can obtain energy for growth by converting a limited number of substrates to methane under anaerobic conditions. Three types of methanogenic pathways are known: CO2 to methane, methanol to methane, and acetate to methane. Methanogens use 2-mercaptoethanesulfonate (CoM; coenzyme M) as the terminal methyl carrier in methanogenesis and have four enzymes for CoM biosynthesis. Coenzyme B-Coenzyme M heterodisulfide reductase (Hdr), requiring for the final reaction steps of methanogenic pathway, is divided into two types: cytoplasmic HdrABC in most methanogens and membrane-bound HdrED in Methanosarcina species. In methanotrophs and methyltrophs methane is oxidized to form formaldehyde, which is at the diverging point for further oxidation to CO2 for energy source and assimilation for biosynthesis. There are three pathways that convert formaldehyde to C2 or C3 compounds: serine pathway, ribulose monophosphate pathway, and xylulose monophosphate pathway. The first two pathways are found in prokaryotes and the third is found in yeast. As a special case of methylotrophs, various amines can be used as carbon sources in trimethylamine metabolism.

Reactions:
  Glycine => L-Serine. 5,10-Methylenetetrahydrofolate + Glycine + H2O <=> Tetrahydrofolate + L-Serine (R00945, EC 2.1.2.1). Catalysed by glycine hydroxymethyltransferase: glyA (wYak_07340).
  2-Phospho-D-glycerate <=> Phosphoenolpyruvate. 2-Phospho-D-glycerate <=> Phosphoenolpyruvate + H2O (R00658, EC 4.2.1.11). Catalysed by enolase 1/2/3: eno (wYak_00670).
  Oxaloacetate => (S)-Malate. (S)-Malate + NAD+ <=> Oxaloacetate + NADH + H+ (R00342, EC 1.1.1.37). Catalysed by malate dehydrogenase: mdh (wYak_08080).
  (2R)-3-Sulfolactate => 3-Sulfopyruvate. (2R)-3-Sulfolactate + NAD+ <=> 3-Sulfopyruvate + NADH + H+ (R07136, EC 1.1.1.37). Catalysed by malate dehydrogenase: mdh.
  Glycerone phosphate <=> D-Fructose 1,6-bisphosphate. D-Fructose 1,6-bisphosphate <=> Glycerone phosphate + D-Glyceraldehyde 3-phosphate (R01068, EC 4.1.2.13). Catalysed by fructose-bisphosphate aldolase, class I: fba (wYak_11470).
  D-Fructose 1,6-bisphosphate => D-Fructose 6-phosphate. D-Fructose 1,6-bisphosphate + H2O <=> D-Fructose 6-phosphate + Orthophosphate (R00762, EC 3.1.3.11). Catalysed by fructose-1,6-bisphosphatase II: glpX (wYak_04350).
  L-Serine => 5,10-Methylenetetrahydromethanopterin. L-Serine + 5,6,7,8-Tetrahydromethanopterin <=> 5,10-Methylenetetrahydromethanopterin + Glycine + H2O (R09099, EC 2.1.2.1). Catalysed by glycine hydroxymethyltransferase: glyA.
  2-Phospho-D-glycerate <=> 3-Phospho-D-glycerate (R01518, EC 5.4.2.12). Catalysed by 2,3-bisphosphoglycerate-independent phosphoglycerate mutase: pgm (wYak_05920).

Compounds on the reference map, across all species:
CO2; Pyruvate; Acetyl-CoA; Acetate; Oxaloacetate; Glycine; Glyoxylate; Formate; L-Serine; Formaldehyde; Phosphoenolpyruvate; L-Tyrosine; D-Fructose 6-phosphate; Tetrahydrofolate; Glycerone phosphate; D-Glyceraldehyde 3-phosphate; Methanol; 5,10-Methylenetetrahydrofolate; (S)-Malate; Hydroxypyruvate; Glycerone; 3-Phospho-D-glycerate; D-Ribulose 5-phosphate; Methylamine; Acetyl phosphate; D-Xylulose 5-phosphate; CO; D-Glycerate; 2-Oxoadipate; D-Fructose 1,6-bisphosphate; Tyramine; Dimethylamine; Trimethylamine; Sulfoacetaldehyde; 2-Phospho-D-glycerate; Methanofuran; Coenzyme F420; Formylmethanofuran; O-Phospho-L-serine; S-Formylglutathione; N-Methyl-L-glutamate; Reduced coenzyme F420; Trimethylamine N-oxide; 5,6,7,8-Tetrahydromethanopterin; 5-Formyl-5,6,7,8-tetrahydromethanopterin; Methane; 3-Phosphonooxypyruvate; Coenzyme M; 2-(Methylthio)ethanesulfonate; 5,10-Methenyltetrahydromethanopterin; L-Malyl-CoA; 5,10-Methylenetetrahydromethanopterin; 5-Methyl-5,6,7,8-tetrahydromethanopterin; Coenzyme B; 5-Amino-6-(1-D-ribitylamino)uracil; Coenzyme M 7-mercaptoheptanoylthreonine-phosphate heterodisulfide; 3-Sulfopyruvate; D-arabino-Hex-3-ulose 6-phosphate; (2R)-O-Phospho-3-sulfolactate; (2R)-3-Sulfolactate; S-(Hydroxymethyl)glutathione; (R)-(Homo)2-citrate; 2-Oxopimelate; 2-Oxosuberate; 7-Oxoheptanoic acid; 7-Mercaptoheptanoic acid; 7-Mercaptoheptanoylthreonine; (-)-threo-Iso(homo)2-citrate; (R)-(Homo)3-citrate; (-)-threo-Iso(homo)3-citrate; 5-Methyl-H4SPT; Tetrahydrosarcinapterin; Coenzyme F420-3; Coenzyme F420-1; Coenzyme F420-0; 7,8-Didemethyl-8-hydroxy-5-deazariboflavin; (2S)-Lactyl-2-diphospho-5'-guanosine; (2S)-2-Phospholactate; cis-(Homo)2-aconitate; cis-(Homo)3-aconitate; gamma-Glutamyltyramine; (5-Formylfuran-3-yl)methyl phosphate; [5-(Aminomethyl)furan-3-yl]methyl phosphate; [5-(Aminomethyl)furan-3-yl]methyl diphosphate; (4-{4-[2-(gamma-L-Glutamylamino)ethyl]phenoxymethyl}furan-2-yl)methanamine; 5-Amino-5-(4-hydroxybenzyl)-6-(D-ribitylimino)-5,6-dihydrouracil; Dehydro coenzyme F420-0; Enolpyruvoyl-2-diphospho-5'-guanosine

Related pathways:
  Glycolysis / Gluconeogenesis; Pentose phosphate pathway; Glycine, serine and threonine metabolism; Lysine biosynthesis; Glyoxylate and dicarboxylate metabolism; Other carbon fixation pathways; Riboflavin metabolism; Folate biosynthesis; Nitrogen metabolism
